Latilactobacillus_curvatus_ELA214002_testmultiplegenomes (TheMEMOLab/SalmonMicrobialGenomeAtlas_SMGA): Terpenoid backbone biosynthesis
Organism: Latilactobacillus curvatus
7 reactions and 3 genes.

1. 4-(cytidine 5-diphospho)-2-C-methyl-D-erythritol kinase (CDPMEK), EC 2.7.1.148
   4-(cytidine 5-diphospho)-2-C-methyl-D-erythritol + ATP → 2-phospho-4-(cytidine 5-diphospho)-2-C-methyl-D-erythritol + ADP + H+  (cytosol)
   Genes: Latilactobacillus_curvatus_ELA214002__testmultiplegenomes.RAST.CDS.989

2. geranylgeranyltranstransferase (GGTT), EC 2.5.1.81
   2-trans,6-trans,10-trans-geranylgeranyl diphosphate(3-) + Isopentenyl diphosphate → all-trans-Pentaprenyl diphosphate + Diphosphate  (cytosol)
   Genes: Latilactobacillus_curvatus_ELA214002__testmultiplegenomes.RAST.CDS.931 or Latilactobacillus_curvatus_ELA214002__testmultiplegenomes.RAST.CDS.930

3. trans-pentaprenyltranstransferase (PPTT), EC 2.5.1.-
   Isopentenyl diphosphate + all-trans-Pentaprenyl diphosphate → all-trans-Hexaprenyl diphosphate + Diphosphate  (cytosol)
   Genes: Latilactobacillus_curvatus_ELA214002__testmultiplegenomes.RAST.CDS.931 or Latilactobacillus_curvatus_ELA214002__testmultiplegenomes.RAST.CDS.930

4. trans-hexaprenyltranstransferase (HEXTT), EC 2.5.1.-
   all-trans-Hexaprenyl diphosphate + Isopentenyl diphosphate → all-trans-Heptaprenyl diphosphate + Diphosphate  (cytosol)
   Genes: Latilactobacillus_curvatus_ELA214002__testmultiplegenomes.RAST.CDS.931 and Latilactobacillus_curvatus_ELA214002__testmultiplegenomes.RAST.CDS.930

5. all-trans-Heptaprenyltransferase (HETT)
   all-trans-Heptaprenyl diphosphate + Isopentenyl diphosphate → all-trans-Octaprenyl diphosphate + Diphosphate  (cytosol)

6. di-trans,poly-cis-Decaprenyl-diphosphate:isopentenyl-diphosphate (IPDPUPT)
   7 Isopentenyl diphosphate + trans,trans,cis-Geranylgeranyl diphosphate → 7 Diphosphate + Undecaprenyl diphosphate  (cytosol)

7. prenyl transferase (PREN)
   Farnesyl diphosphate + 4 Isopentenyl diphosphate → all-trans-Heptaprenyl diphosphate + 4 Diphosphate  (cytosol)
   Genes: Latilactobacillus_curvatus_ELA214002__testmultiplegenomes.RAST.CDS.931 or Latilactobacillus_curvatus_ELA214002__testmultiplegenomes.RAST.CDS.930

Genes: Latilactobacillus_curvatus_ELA214002__testmultiplegenomes.RAST.CDS.989, Latilactobacillus_curvatus_ELA214002__testmultiplegenomes.RAST.CDS.931, Latilactobacillus_curvatus_ELA214002__testmultiplegenomes.RAST.CDS.930